Fructose and mannose metabolism in Gardnerella vaginalis
Subsystem of 2702.493 (emmamglass/bacterialvaginosis_interactions), a genome-scale metabolic model of Gardnerella vaginalis. It holds 6 reactions and 7 genes.
The model file names no subsystems; reactions are grouped by the subsystem or pathway that their identifiers have in BiGG, VMH, KEGG or MetaCyc, so a group may be only a fragment of its pathway.
The model names genes by KEGG entries, such as gvg:HMPREF0421_20694. These are probably homologs, not this organism's own genes.

1. L-fucose:NAD+ 1-oxidoreductase (rxn14044_c), EC 1.1.1.122
   L-Fucose + NAD <=> L-Fucono-1,5-lactone + NADH + H+  (cytosol)
   Genes: gvg:HMPREF0421_20694

2. ATP:D-fructose 6-phosphotransferase (rxn32658_c), EC 2.7.1.1, 2.7.1.4
   D-Fructose + ATP <=> ADP + H+ + 6-O-phosphonato-beta-D-fructofuranose  (cytosol)
   Genes: gvh:HMPREF9231_0350

3. D-Fructose 1-phosphate D-glyceraldehyde-3-phosphate-lyase (rxn38459_c), EC 4.1.2.13
   D-fructose-1-phosphate <=> D-Glyceraldehyde + Glycerone-phosphate  (cytosol)
   Genes: gvg:HMPREF0421_20056

4. L-Fuculose-1-Phosphate Lactaldehyde-Lyase (rxn31851_c), EC 4.1.2.17
   L-Fuculose1-phosphate <=> L-Lactaldehyde + Glycerone-phosphate  (cytosol)
   Genes: rpne:NCTC8284_00979

5. D-Mannose 6-phosphate 1,6-phosphomutase (rxn32754_c), EC 5.4.2.8
   D-Mannose1-phosphate <=> D-mannose-6-phosphate  (cytosol)
   Genes: mhos:CXR34_05295 or bbag:E1O_12680

6. L-Fuconate hydro-lyase (rxn02617_c), EC 4.2.1.68
   L-Fuconate => 2-Dehydro-3-deoxy-L-fuconate + H2O  (cytosol)
   Genes: gvg:HMPREF0421_20695